One subsystem of C_beijerinckii_13821 (DriesClose/Validation-PaRMMoSaHN), a genome-scale metabolic model of an organism or community that the file does not name: 5 reactions and 3 genes.

reaction | equation | compartment | EC | gene rule | PMID
Raffinose fructohydrolase | H2O + Melitose → D-Fructose + Melibiose | cytosol | 3.2.1.26 | EGBHEG_06260 or EGBHEG_12535 or EGBHEG_12955 | -
Stachyose fructohydrolase | H2O + Stachyose → D-Fructose + Manninotriose | cytosol | 3.2.1.26 | EGBHEG_06260 or EGBHEG_12535 or EGBHEG_12955 | -
Sucrose 6-phosphate fructohydrolase | H2O + 6-Phosphosucrose → D-glucose-6-phosphate + D-Fructose | cytosol | 3.2.1.26 | EGBHEG_06260 or EGBHEG_12535 or EGBHEG_12955 | -
sucrose alpha-glucohydrolase | H2O + Sucrose → ALPHA-D-GLUCOSE + FRUCTOSE | cytosol | 3.2.1.26, 3.2.1.48 | EGBHEG_06260 or EGBHEG_12535 or EGBHEG_12955 | -
R06102 | H2O + 6-Phosphosucrose → FRUCTOSE + 6-O-phosphonato-alpha-D-glucopyranose | cytosol | 3.2.1.26 | EGBHEG_06260 or EGBHEG_12535 or EGBHEG_12955 | -

Subsystem: inulin degradation